One subsystem of Generated from BioCyc Pathway/Genome Database (SystemsBioinformatics/pub-data), a genome-scale metabolic model of an organism or community that the file does not name: 4 reactions.

1. PROPCOASYN-RXN, EC 1.3.8.1
   propanoyl-CoA + an oxidized electron-transfer flavoprotein + H+ => acryloyl-CoA + a reduced electron-transfer flavoprotein  (CCO-CYTOSOL)
   Note: BIOCYC: PROPCOASYN-RXN

2. 3-Hydroxypropionyl-CoA hydro-lyase, EC 4.2.1.116
   3-hydroxypropanoyl-CoA <=> acryloyl-CoA + H2O  (CCO-CYTOSOL)
   Note: BIOCYC: RXN-6383

3. rxn02261, EC 3.1.2.4
   3-hydroxypropanoyl-CoA + H2O => 3-hydroxypropanoate + CoA + H+  (CCO-CYTOSOL)
   Note: BIOCYC: RXN-6384

4. 3-HYDROXYPROPIONATE-DEHYDROGENASE-RXN, EC 1.1.1.59
   3-hydroxypropanoate + NAD+ => 3-oxopropanoate + NADH + H+  (CCO-CYTOSOL)
   Note: BIOCYC: 3-HYDROXYPROPIONATE-DEHYDROGENASE-RXN

Subsystem: beta-alanine biosynthesis II